# Biosynthesis of various plant secondary metabolites - Novosphingobium sp. Gsoil 351
KEGG pathway nog00999
Organism: Novosphingobium sp. Gsoil 351 (Prokaryotes > Bacteria > Alphaproteobacteria > Novosphingobium)
The steps and any description are KEGG's general ones. This genome's genes are matched to them by orthology.
Only part of this genome's gene assignments is listed here.
Class: Metabolism > Biosynthesis of other secondary metabolites

## Reactions
- L-Methionine => S-Adenosyl-L-methionine. Orthophosphate + Diphosphate + S-Adenosyl-L-methionine <=> ATP + L-Methionine + H2O (R00177, EC 2.5.1.6). Catalysed by S-adenosylmethionine synthetase: GKE62_09005.
- cis-beta-D-Glucosyl-2-hydroxycinnamate => cis-2-Hydroxycinnamate. cis-beta-D-Glucosyl-2-hydroxycinnamate + H2O <=> cis-2-Hydroxycinnamate + D-Glucose (R04998, EC 3.2.1.21). Catalysed by beta-glucosidase: GKE62_15125.
- 3-Dehydroshikimate => 3,5-Dehydroshikimate. 3-Dehydroshikimate + NADP+ <=> 3,5-Dehydroshikimate + NADPH + H+ (R12885, EC 1.1.1.25). Catalysed by shikimate dehydrogenase: GKE62_10305.
